Cardiolipin Biosynthesis CL(14:1(9Z)/15:1(9Z)/16:1(11Z)/27:0) (PW010955)

Organism: Saccharomyces cerevisiae S288C
Source: YMDB

Reactions of these enzymes among the pathway's metabolites
1. PA(14:1(9Z)/15:1(9Z)) + Hydrogen Ion + Cytidine triphosphate => Pyrophosphate + CDP-DG(14:1(9Z)/15:1(9Z)); enzyme: Phosphatidate cytidylyltransferase (CDS1), Phosphatidate cytidylyltransferase, mitochondrial (TAM41)
2. CDP-DG(14:1(9Z)/15:1(9Z)) + Glycerol 3-phosphate => PGP(16:0/16:0) + Hydrogen Ion + Cytidine monophosphate; enzyme: CDP-diacylglycerol--glycerol-3-phosphate 3-phosphatidyltransferase (PGS1)
3. PGP(16:0/16:0) + water => phosphate + PG(16:0/16:0); enzyme: Phosphatidylglycerophosphatase GEP4, mitochondrial (GEP4)
4. PG(16:0/16:0) + CDP-DG(16:1(11Z)/27:0) => Cytidine monophosphate + Hydrogen Ion + CL(14:1(9Z)/15:1(9Z)/16:1(11Z)/27:0); enzyme: Cardiolipin synthase (CRD1)
5. CL(14:1(9Z)/15:1(9Z)/16:1(11Z)/27:0) => 1-MLCL(0:0/16:0/16:0/16:0); enzyme: Cld1p (N1P9W4)
6. 2-MLCL(16:0/16:0/16:0/0:0) => CL(14:1(9Z)/15:1(9Z)/16:1(11Z)/27:0); enzyme: Taz1p (N1NWI7)

Proteins
Probable 1-acyl-sn-glycerol-3-phosphate acyltransferase (SLC1, YDL052C, P33333); Glycerol-3-phosphate O-acyltransferase 1 (GPT1, YBL011W, P32784); Glycerol-3-phosphate O-acyltransferase 2 (GPT2, YKR067W, P36148); Lysophospholipid acyltransferase (ALE1, YOR175C, Q08548); CDP-diacylglycerol--glycerol-3-phosphate 3-phosphatidyltransferase (PGS1, YCL004W, P25578); Phosphatidate cytidylyltransferase (CDS1, YBR029C, P38221); Cardiolipin synthase (CRD1, YDL142C, Q07560); Lipase 5 (TGL5, YOR081C, Q12043); Lipase 4 (TGL4, YKR089C, P36165); Phosphatidylglycerophosphatase GEP4, mitochondrial (GEP4, YHR100C, P38812); Taz1p (N1NWI7); Cld1p (N1P9W4); Mitochondrial distribution and morphology protein 35 (MDM35, YKL053C-A, O60200); Mitochondrial distribution and morphology protein 10 (MDM10, YAL010C, P18409); Maintenance of mitochondrial morphology protein 1 (MMM1, YLL006W, P41800); Mitochondrial distribution and morphology protein 34 (MDM34, YGL219C, P53083); Phosphatidate cytidylyltransferase, mitochondrial (TAM41, YGR046W, P53230); Protein UPS1, mitochondrial (UPS1, YLR193C, Q05776); Lysophosphatidic acid:oleoyl-CoA acyltransferase 1 (LOA1, YPR139C, Q06508); Mitochondrial distribution and morphology protein 12 (MDM12, YOL009C, Q92328)

Metabolites
Coenzyme A; Glycerol 3-phosphate; Pyrophosphate; LPA(16:0/0:0); Cytidine triphosphate; Palmityl-CoA; Dihydroxyacetone phosphate; Cytidine monophosphate; NADPH; NADP; hexadec-2-enoyl-CoA; palmitoyl-CoA; hydron; water; phosphate; PA(16:0/16:1(9Z)); CL(14:1(9Z)/15:1(9Z)/16:1(11Z)/27:0); 1-MLCL(0:0/16:0/16:0/16:0); 2-MLCL(16:0/16:0/16:0/0:0); CDP-DG(14:1(9Z)/15:1(9Z)); CDP-DG(16:1(11Z)/27:0); PA(14:1(9Z)/15:1(9Z)); PGP(16:0/16:0); PG(16:0/16:0); Glycerone phosphate